One subsystem of 1338.85 (emmamglass/PATHGENN), a genome-scale metabolic model of Streptococcus intermedius: 7 reactions and 9 genes.
The model file names no subsystems; reactions are grouped by the subsystem or pathway that their identifiers have in BiGG, VMH, KEGG or MetaCyc, so a group may be only a fragment of its pathway.
Identifiers like sib:SIR_1366 are KEGG genes, often of other species, which seem to stand in for this genome's matching genes.

1. Undecaprenyl-diphosphate phosphohydrolase, EC 3.6.1.27
   Bactoprenyl diphosphate + H2O -> Undecaprenylphosphate + Phosphate + 2 H+  (cytosol)
   Genes: sib:SIR_1366 or psed:DM292_00360 or sib:SIR_0387

2. Udpmurac(Oyl-L-Ala-D-Gamma-Glu-L-Lys-D-Ala-D-Ala):Undecaprenyl-Phosphate Phospho-N-Acetylmuramoyl-Pentapeptide-Transferase, EC 2.7.8.13
   UDPMurAc(oyl-L-Ala-D-gamma-Glu-L-Lys-D-Ala-D-Ala) + Undecaprenylphosphate <-> MurAc(oyl-L-Ala-D-gamma-Glu-L-Lys-D-Ala-D-Ala)-diphospho- undecaprenol + UMP  (cytosol)
   Genes: sie:SCIM_0321

3. Udp-N-Acetylmuramoyl-L-Alanyl-Gamma-D-Glutamyl-Meso-2,6-Diaminopimeloyl-D-Alanyl-D-Alanine:Undecaprenyl-Phosphate Phospho-N-Acetylmuramoyl-Pentapeptide-Transferase, EC 2.7.8.13
   Undecaprenylphosphate + UDP-N-acetylmuramoyl-L-alanyl-D-glutamyl-6-carboxy-L-lysyl-D-alanyl- D-alanine <-> UMP + Undecaprenyl-diphospho-N-acetylmuramoyl-L-alanyl-D-glutamyl-meso-2-6-diaminopimeloyl-D-alanyl-D-alanine  (cytosol)
   Genes: sie:SCIM_0321

4. Udp-N-Acetyl-D-Glucosamine:Undecaprenyl-Diphospho-N-Acetylmuramoyl-L-Alanyl-Gamma-D-Glutamyl-Meso-2,6-Diaminopimeloyl-D-Alanyl-D-Alanine 4-Beta-N-Acetylglucosaminlytransferase, EC 2.4.1.227
   Undecaprenyl-diphospho-N-acetylmuramoyl-L-alanyl-D-glutamyl-meso-2-6-diaminopimeloyl-D-alanyl-D-alanine + UDP-N-acetylglucosamine <-> Undecaprenyl-diphospho-N-acetylmuramoyl--N-acetylglucosamine-L-ala-D-glu-meso-2-6-diaminopimeloyl-D-ala-D-ala + UDP  (cytosol)
   Genes: sib:SIR_1253

5. Udp-N-Acetyl-D-Glucosamine:N-Acetyl-Alpha-D-Muramyl(Oyl-L-Ala-Gamma-D-Glu-L-Lys-D-Ala-D-Ala)-Diphosphoundecaprenol 4-Beta-N-Acetylglucosaminlytransferase, EC 2.4.1.227
   MurAc(oyl-L-Ala-D-gamma-Glu-L-Lys-D-Ala-D-Ala)-diphospho- undecaprenol + UDP-N-acetylglucosamine <-> Undecaprenyl-diphospho-N-acetylmuramoyl-(N-acetylglucosamine)-L-alanyl-gamma-D-glutamyl-L-lysyl-D-alanyl-D-alanine + UDP  (cytosol)
   Genes: sib:SIR_1253

6. Udp-N-Acetylmuramoyl-L-Alanyl-D-Glutamate:L-Lysine Gamma-Ligase (Adp-Forming), EC 6.3.2.7
   ATP + L-Lysine + UDP-N-acetylmuramoyl-L-alanyl-D-glutamate -> UDP-N-acetylmuramoyl-L-alanyl-D-glutamyl-L-lysine + ADP + Phosphate + H+  (cytosol)
   Genes: siu:SII_1255

7. Udp-N-Acetylmuramoyl-L-Alanyl-D-Glutamyl-L-Lysine:Alanyl-D-Alanine Ligase (Adp-Forming), EC 6.3.2.10
   UDP-N-acetylmuramoyl-L-alanyl-D-glutamyl-L-lysine + ATP + Ala-Ala <-> UDP-N-acetylmuramoyl-L-alanyl-D-glutamyl-L-lysyl-D-alanyl-D-alanine + ADP + Phosphate + H+  (cytosol)
   Genes: sib:SIR_0430 or slac:SKTS_14590 or halk:CUU95_12670

Genes: sib:SIR_0430, slac:SKTS_14590, halk:CUU95_12670, sib:SIR_1253, sib:SIR_1366, psed:DM292_00360, sib:SIR_0387, siu:SII_1255, sie:SCIM_0321

Subsystem: Peptidoglycan biosynthesis